# Biosynthesis of cofactors - Enterobacter hormaechei subsp. hormaechei (part 2 of 2)
KEGG pathway eclz01240
Organism: Enterobacter hormaechei subsp. hormaechei (Prokaryotes > Bacteria > Enterobacteria > Enterobacter)
The steps and any description are KEGG's general ones. This genome's genes are matched to them by orthology.

## Tetrahydrofolate biosynthesis, GTP => THF (module M00126, complete in this genome)
12) Dihydrofolate <=> Tetrahydrofolate. Tetrahydrofolate + NAD+ <=> Dihydrofolate + NADH + H+ (R00936, EC 1.5.1.3). Catalysed by dihydrofolate reductase: folA (LI64_03545). Alternatively: Tetrahydrofolate + NADP+ <=> Dihydrofolate + NADPH + H+ (R00939, EC 1.5.1.3). Catalysed by dihydrofolate reductase: folA.

## NAD biosynthesis, aspartate => quinolinate => NAD (module M00115, complete in this genome)
1) L-Aspartate => Iminoaspartate. L-Aspartate + Oxygen <=> Iminoaspartate + Hydrogen peroxide (R00481, EC 1.4.3.16). Catalysed by L-aspartate oxidase: LI64_15935. Alternatively: L-Aspartate + NAD+ <=> Iminoaspartate + NADH + H+ (R07410, EC 1.4.1.21). Catalysed by aspartate dehydrogenase: LI64_17535. Alternatively: L-Aspartate + NADP+ <=> Iminoaspartate + NADPH + H+ (R07407, EC 1.4.1.21). Catalysed by aspartate dehydrogenase: LI64_17535.
2) Iminoaspartate => Quinolinate. Quinolinate + 2 H2O + Orthophosphate <=> Iminoaspartate + Glycerone phosphate (R04292, EC 2.5.1.72). Catalysed by quinolinate synthase: LI64_06870.
3) Quinolinate => Nicotinate D-ribonucleotide. Nicotinate D-ribonucleotide + Diphosphate + CO2 <=> Quinolinate + 5-Phospho-alpha-D-ribose 1-diphosphate (R03348, EC 2.4.2.19). Catalysed by nicotinate-nucleotide pyrophosphorylase (carboxylating): LI64_03830.
4) Nicotinate D-ribonucleotide => Deamino-NAD+. ATP + Nicotinate D-ribonucleotide <=> Diphosphate + Deamino-NAD+ (R03005, EC 2.7.7.18). Catalysed by nicotinate-nucleotide adenylyltransferase: LI64_06435.
5) Deamino-NAD+ => NAD+. ATP + Deamino-NAD+ + Ammonia <=> AMP + Diphosphate + NAD+ (R00189, EC 6.3.1.5). Catalysed by NAD+ synthase: nadE (LI64_09105).

## Pyridoxal phosphate biosynthesis, erythrose-4P => pyridoxal-P (module M00124, complete in this genome)
1) D-Erythrose 4-phosphate <=> 4-Phospho-D-erythronate. D-Erythrose 4-phosphate + NAD+ + H2O <=> 4-Phospho-D-erythronate + NADH + H+ (R01825, EC 1.2.1.72). Catalysed by D-erythrose 4-phosphate dehydrogenase: gapA (LI64_17510).
2) 4-Phospho-D-erythronate <=> 2-Oxo-3-hydroxy-4-phosphobutanoate. 4-Phospho-D-erythronate + NAD+ <=> 2-Oxo-3-hydroxy-4-phosphobutanoate + NADH + H+ (R04210, EC 1.1.1.290). Catalysed by erythronate-4-phosphate dehydrogenase: LI64_14975.
3) 2-Oxo-3-hydroxy-4-phosphobutanoate <=> O-Phospho-4-hydroxy-L-threonine. O-Phospho-4-hydroxy-L-threonine + 2-Oxoglutarate <=> 2-Oxo-3-hydroxy-4-phosphobutanoate + L-Glutamate (R05085, EC 2.6.1.52). Catalysed by phosphoserine aminotransferase: LI64_07810.
4) O-Phospho-4-hydroxy-L-threonine => 2-Amino-3-oxo-4-phosphonooxybutyrate. O-Phospho-4-hydroxy-L-threonine + NAD+ <=> 2-Amino-3-oxo-4-phosphonooxybutyrate + NADH + H+ (R05681, EC 1.1.1.262). Catalysed by 4-hydroxythreonine-4-phosphate dehydrogenase: pdxA (LI64_03565).
5) 2-Amino-3-oxo-4-phosphonooxybutyrate => 3-Amino-2-oxopropyl phosphate. 2-Amino-3-oxo-4-phosphonooxybutyrate <=> 3-Amino-2-oxopropyl phosphate + CO2 (R07406, EC 1.1.1.262). Catalysed by 4-hydroxythreonine-4-phosphate dehydrogenase: pdxA.
6) 3-Amino-2-oxopropyl phosphate => Pyridoxine phosphate. 3-Amino-2-oxopropyl phosphate + 1-Deoxy-D-xylulose 5-phosphate <=> Pyridoxine phosphate + Orthophosphate + 2 H2O (R05838, EC 2.6.99.2). Catalysed by pyridoxine 5-phosphate synthase: LI64_15885.
7) Pyridoxine phosphate => Pyridoxal phosphate. Pyridoxine phosphate + Oxygen <=> Hydrogen peroxide + Pyridoxal phosphate (R00278, EC 1.4.3.5). Catalysed by pyridoxamine 5'-phosphate oxidase: LI64_09690.

## De novo pyrimidine biosynthesis, glutamine (+ PRPP) => UMP (module M00051, complete in this genome)
1) L-Glutamine => Carbamoyl phosphate. 2 ATP + L-Glutamine + HCO3- + H2O <=> 2 ADP + Orthophosphate + L-Glutamate + Carbamoyl phosphate (R00575, EC 6.3.5.5). Catalysed by carbamoyl-phosphate synthase large subunit: carB (LI64_03520); carbamoyl-phosphate synthase small subunit: LI64_03515.
2) Carbamoyl phosphate => N-Carbamoyl-L-aspartate. Carbamoyl phosphate + L-Aspartate <=> Orthophosphate + N-Carbamoyl-L-aspartate (R01397, EC 2.1.3.2). Catalysed by aspartate carbamoyltransferase catalytic subunit: LI64_02685; aspartate carbamoyltransferase regulatory subunit: LI64_02680.
3) N-Carbamoyl-L-aspartate => (S)-Dihydroorotate. (S)-Dihydroorotate + H2O <=> N-Carbamoyl-L-aspartate (R01993, EC 3.5.2.3). Catalysed by dihydroorotase: LI64_02570, LI64_08445.
4) (S)-Dihydroorotate => Orotate. (S)-Dihydroorotate + Quinone <=> Orotate + Hydroquinone (R01868, EC 1.3.5.2). Catalysed by dihydroorotate dehydrogenase: LI64_07960.
5) Orotate + 5-Phospho-alpha-D-ribose 1-diphosphate => Orotidine 5'-phosphate. Orotidine 5'-phosphate + Diphosphate <=> Orotate + 5-Phospho-alpha-D-ribose 1-diphosphate (R01870, EC 2.4.2.10). Catalysed by orotate phosphoribosyltransferase: pyrE (LI64_00700).
6) Orotidine 5'-phosphate => UMP. Orotidine 5'-phosphate <=> UMP + CO2 (R00965, EC 4.1.1.23). Catalysed by orotidine-5'-phosphate decarboxylase: LI64_11995.

## Pyrimidine ribonucleotide biosynthesis, UMP => UDP/UTP,CDP/CTP (module M00052, complete in this genome)
1) UMP <=> UDP. ATP + UMP <=> ADP + UDP (R00158, EC 2.7.4.22). Catalysed by uridylate kinase: LI64_04255.
2) UDP <=> UTP. ATP + UDP <=> ADP + UTP (R00156, EC 2.7.4.6). Catalysed by nucleoside-diphosphate kinase: LI64_15665.
3) UTP => CTP. ATP + UTP + Ammonia <=> ADP + Orthophosphate + CTP (R00571, EC 6.3.4.2). Catalysed by CTP synthase: pyrG (LI64_16850). Alternatively: ATP + UTP + L-Glutamine + H2O <=> ADP + Orthophosphate + CTP + L-Glutamate (R00573, EC 6.3.4.2). Catalysed by CTP synthase: pyrG.
4) CTP <=> CDP. ATP + CDP <=> ADP + CTP (R00570, EC 2.7.4.6). Catalysed by nucleoside-diphosphate kinase: LI64_15665.

## Pantothenate biosynthesis, valine/L-aspartate => pantothenate (module M00119, complete in this genome)
1) L-Valine <=> 3-Methyl-2-oxobutanoic acid. L-Valine + 2-Oxoglutarate <=> 3-Methyl-2-oxobutanoic acid + L-Glutamate (R01214, EC 2.6.1.42). Catalysed by branched-chain amino acid aminotransferase: LI64_21135.
2) 3-Methyl-2-oxobutanoic acid => 2-Dehydropantoate. 5,10-Methylenetetrahydrofolate + 3-Methyl-2-oxobutanoic acid + H2O <=> Tetrahydrofolate + 2-Dehydropantoate (R01226, EC 2.1.2.11). Catalysed by 3-methyl-2-oxobutanoate hydroxymethyltransferase: panB (LI64_04115).
3) 2-Dehydropantoate => (R)-Pantoate. (R)-Pantoate + NADP+ <=> 2-Dehydropantoate + NADPH + H+ (R02472, EC 1.1.1.169). Catalysed by 2-dehydropantoate 2-reductase: LI64_04995, LI64_06005.
4) New starting compound: L-Aspartate => beta-Alanine. L-Aspartate <=> beta-Alanine + CO2 (R00489, EC 4.1.1.11). Catalysed by aspartate 1-decarboxylase: LI64_04105.
5) (R)-Pantoate + beta-Alanine => Pantothenate. ATP + (R)-Pantoate + beta-Alanine <=> AMP + Diphosphate + Pantothenate (R02473, EC 6.3.2.1). Catalysed by pantoate--beta-alanine ligase: panC (LI64_04110).

## Coenzyme A biosynthesis, pantothenate => CoA (module M00120, complete in this genome)
1) Pantothenate => D-4'-Phosphopantothenate. ATP + Pantothenate <=> ADP + D-4'-Phosphopantothenate (R03018, EC 2.7.1.33). Catalysed by type I pantothenate kinase: LI64_01340.
2) D-4'-Phosphopantothenate => (R)-4'-Phosphopantothenoyl-L-cysteine. CTP + D-4'-Phosphopantothenate + L-Cysteine <=> CMP + Diphosphate + (R)-4'-Phosphopantothenoyl-L-cysteine (R04231, EC 6.3.2.5). Catalysed by phosphopantothenoylcysteine decarboxylase / phosphopantothenate---cysteine ligase: LI64_00715.
3) (R)-4'-Phosphopantothenoyl-L-cysteine => Pantetheine 4'-phosphate. (R)-4'-Phosphopantothenoyl-L-cysteine <=> Pantetheine 4'-phosphate + CO2 (R03269, EC 4.1.1.36). Catalysed by phosphopantothenoylcysteine decarboxylase / phosphopantothenate---cysteine ligase: LI64_00715.
4) Pantetheine 4'-phosphate => Dephospho-CoA. ATP + Pantetheine 4'-phosphate <=> Diphosphate + Dephospho-CoA (R03035, EC 2.7.7.3). Catalysed by pantetheine-phosphate adenylyltransferase: coaD (LI64_00740).
5) Dephospho-CoA => CoA. ATP + Dephospho-CoA <=> ADP + CoA (R00130, EC 2.7.1.24). Catalysed by dephospho-CoA kinase: coaE (LI64_03805).

## Biotin biosynthesis, pimeloyl-ACP/CoA => biotin (module M00123, complete in this genome)
1) Pimeloyl-[acyl-carrier protein] => 8-Amino-7-oxononanoate. Pimeloyl-[acyl-carrier protein] + L-Alanine <=> 8-Amino-7-oxononanoate + Acyl-carrier protein + CO2 (R10124, EC 2.3.1.47). Catalysed by 8-amino-7-oxononanoate synthase: LI64_07010.
2) New starting compound: Pimeloyl-CoA => 8-Amino-7-oxononanoate. Pimeloyl-CoA + L-Alanine <=> 8-Amino-7-oxononanoate + CoA + CO2 (R03210, EC 2.3.1.47). Catalysed by 8-amino-7-oxononanoate synthase: LI64_07010.
3) 8-Amino-7-oxononanoate => 7,8-Diaminononanoate. S-Adenosyl-L-methionine + 8-Amino-7-oxononanoate <=> S-Adenosyl-4-methylthio-2-oxobutanoate + 7,8-Diaminononanoate (R03231, EC 2.6.1.62). Catalysed by adenosylmethionine---8-amino-7-oxononanoate aminotransferase: LI64_07000.
4) 7,8-Diaminononanoate => Dethiobiotin. ATP + 7,8-Diaminononanoate + CO2 <=> ADP + Orthophosphate + Dethiobiotin (R03182, EC 6.3.3.3). Catalysed by dethiobiotin synthetase: bioD (LI64_07020), LI64_10065.
5) Dethiobiotin => Biotin. Dethiobiotin + Sulfur donor + 2 S-Adenosyl-L-methionine + 2 e- + 2 H+ <=> Biotin + 2 L-Methionine + 2 5'-Deoxyadenosine (R01078, EC 2.8.1.6). Catalysed by biotin synthase: LI64_07005.

## Molybdenum cofactor biosynthesis, GTP => molybdenum cofactor (module M00880, complete in this genome)
1) GTP => (8S)-3',8-Cyclo-7,8-dihydroguanosine 5'-triphosphate. GTP + S-Adenosyl-L-methionine + Reduced acceptor <=> (8S)-3',8-Cyclo-7,8-dihydroguanosine 5'-triphosphate + 5'-Deoxyadenosine + L-Methionine + Acceptor (R09394, EC 4.1.99.22). Catalysed by GTP 3',8-cyclase: moaA (LI64_07040).
2) (8S)-3',8-Cyclo-7,8-dihydroguanosine 5'-triphosphate => Precursor Z. (8S)-3',8-Cyclo-7,8-dihydroguanosine 5'-triphosphate + H2O <=> Precursor Z + Diphosphate (R11372, EC 4.6.1.17). Catalysed by cyclic pyranopterin monophosphate synthase: moaC (LI64_07050).
3) Precursor Z => Molybdopterin. Precursor Z + 2 Thiocarboxy-[sulfur-carrier protein] <=> Molybdopterin + 2 Sulfur-carrier protein (R09395, EC 2.8.1.12). Catalysed by molybdopterin synthase catalytic subunit: moaE (LI64_07060).
4) Molybdopterin => Adenylated molybdopterin. ATP + Molybdopterin <=> Diphosphate + Adenylated molybdopterin (R09726, EC 2.7.7.75). Catalysed by molybdopterin adenylyltransferase: LI64_07045; molybdopterin adenylyltransferase: mogA (LI64_03400).
5) Adenylated molybdopterin => Molybdoenzyme molybdenum cofactor. Adenylated molybdopterin + Molybdate <=> Molybdoenzyme molybdenum cofactor + AMP + H2O (R09735, EC 2.10.1.1). Catalysed by molybdopterin molybdotransferase: LI64_07320.

## Adenine ribonucleotide biosynthesis, IMP => ADP,ATP (module M00049, complete in this genome)
1) IMP => N6-(1,2-Dicarboxyethyl)-AMP. GTP + IMP + L-Aspartate <=> GDP + Orthophosphate + N6-(1,2-Dicarboxyethyl)-AMP (R01135, EC 6.3.4.4). Catalysed by adenylosuccinate synthase: LI64_02265.
2) N6-(1,2-Dicarboxyethyl)-AMP => AMP. N6-(1,2-Dicarboxyethyl)-AMP <=> Fumarate + AMP (R01083, EC 4.3.2.2). Catalysed by adenylosuccinate lyase: LI64_08795.
3) AMP => ADP. ATP + AMP <=> 2 ADP (R00127, EC 2.7.4.3). Catalysed by adenylate kinase: adk (LI64_05350).
4) ADP => ATP. ATP + NDP <=> ADP + Nucleoside triphosphate (R00331, EC 2.7.4.6). Catalysed by nucleoside-diphosphate kinase: LI64_15665.

## Lipoic acid biosynthesis, plants and bacteria, octanoyl-ACP => dihydrolipoyl-E2/H (module M00881, complete in this genome)
1) Octanoyl-[acp] => [Lipoyl-carrier protein E2]-N6-octanoyl-L-lysine. Octanoyl-[acp] + Lipoyl-carrier protein E2 <=> [Lipoyl-carrier protein E2]-N6-octanoyl-L-lysine + Acyl-carrier protein (R12427, EC 2.3.1.181). Catalysed by lipoyl(octanoyl) transferase: LI64_06395.
2) [Lipoyl-carrier protein E2]-N6-octanoyl-L-lysine => Enzyme N6-(dihydrolipoyl)lysine. [Lipoyl-carrier protein E2]-N6-octanoyl-L-lysine + [Fe-S] cluster scaffold protein carrying a [4Fe-4S]2+ cluster + 2 S-Adenosyl-L-methionine + 2 Reduced [2Fe-2S] ferredoxin + 8 H+ <=> Enzyme N6-(dihydrolipoyl)lysine + [Fe-S] cluster scaffold protein + 2 Hydrogen sulfide + 4 Fe2+ + 2 L-Methionine + 2 5'-Deoxyadenosine + 2 Oxidized [2Fe-2S] ferredoxin (R12423, EC 2.8.1.8). Catalysed by lipoyl synthase: LI64_06385.
3) From the substrate of step 1: Octanoyl-[acp] => [Glycine cleavage system H]-N6-octanoyl-L-lysine. Octanoyl-[acp] + Glycine cleavage system H <=> [Glycine cleavage system H]-N6-octanoyl-L-lysine + Acyl-carrier protein (R12428, EC 2.3.1.181). Catalysed by lipoyl(octanoyl) transferase: LI64_06395.
4) [Glycine cleavage system H]-N6-octanoyl-L-lysine => Dihydrolipoylprotein. [Glycine cleavage system H]-N6-octanoyl-L-lysine + [Fe-S] cluster scaffold protein carrying a [4Fe-4S]2+ cluster + 2 S-Adenosyl-L-methionine + 2 Reduced [2Fe-2S] ferredoxin + 8 H+ <=> Dihydrolipoylprotein + [Fe-S] cluster scaffold protein + 2 Hydrogen sulfide + 4 Fe2+ + 2 L-Methionine + 2 5'-Deoxyadenosine + 2 Oxidized [2Fe-2S] ferredoxin (R12424, EC 2.8.1.8). Catalysed by lipoyl synthase: LI64_06385.

## Glutathione biosynthesis, glutamate => glutathione (module M00118, complete in this genome)
1) L-Glutamate => gamma-L-Glutamyl-L-cysteine. ATP + L-Glutamate + L-Cysteine <=> ADP + Orthophosphate + gamma-L-Glutamyl-L-cysteine (R00894, EC 6.3.2.2). Catalysed by glutamate---cysteine ligase: LI64_16345.
2) gamma-L-Glutamyl-L-cysteine => Glutathione. ATP + gamma-L-Glutamyl-L-cysteine + Glycine <=> ADP + Orthophosphate + Glutathione (R00497, EC 6.3.2.3). Catalysed by glutathione synthase: LI64_17670.

## C1-unit interconversion, prokaryotes (module M00140, partly present)
1) Tetrahydrofolate => 5,10-Methylenetetrahydrofolate. 5,10-Methylenetetrahydrofolate + Glycine + H2O <=> Tetrahydrofolate + L-Serine (R00945, EC 2.1.2.1). Catalysed by glycine hydroxymethyltransferase: LI64_15805.
2) 5,10-Methylenetetrahydrofolate <=> 5,10-Methenyltetrahydrofolate. 5,10-Methylenetetrahydrofolate + NADP+ <=> 5,10-Methenyltetrahydrofolate + NADPH (R01220, EC 1.5.1.5). Catalysed by methylenetetrahydrofolate dehydrogenase (NADP+) / methenyltetrahydrofolate cyclohydrolase: LI64_05505.
3) 5,10-Methenyltetrahydrofolate <=> 10-Formyltetrahydrofolate. 5,10-Methenyltetrahydrofolate + H2O <=> 10-Formyltetrahydrofolate + H+ (R01655, EC 3.5.4.9). Catalysed by methylenetetrahydrofolate dehydrogenase (NADP+) / methenyltetrahydrofolate cyclohydrolase: LI64_05505.
4) 10-Formyltetrahydrofolate => Tetrahydrofolate. Reaction R00943. No gene is listed for this step.

## Further reactions
- Hydrogenobyrinate a,c diamide => Cob(II)yrinate a,c diamide. Hydrogenobyrinate a,c diamide + Cobalt ion + ATP + H2O <=> Cob(II)yrinate a,c diamide + Orthophosphate + ADP + H+ (R05227, EC 6.6.1.2). Catalysed by cobaltochelatase CobS: LI64_22620.
- Cob(II)yrinate a,c diamide => Adenosyl cobyrinate a,c diamide. 2 ATP + 2 Cob(II)yrinate a,c diamide + [Reduced NADPH---hemoprotein reductase] <=> 2 Triphosphate + 2 Adenosyl cobyrinate a,c diamide + [Oxidized NADPH---hemoprotein reductase] (R12184, EC 2.5.1.17). Catalysed by cob(I)alamin adenosyltransferase: LI64_12065.
- Coproporphyrin III => Fe-coproporphyrin III. Fe-coproporphyrin III + 2 H+ <=> Coproporphyrin III + Fe2+ (R11329, EC 4.99.1.9). Catalysed by protoporphyrin/coproporphyrin ferrochelatase: LI64_05355.
- D-Fructose 6-phosphate => D-Mannose 6-phosphate. D-Mannose 6-phosphate <=> D-Fructose 6-phosphate (R00772, EC 5.3.1.8). Catalysed by mannose-6-phosphate isomerase: LI64_09795.
- D-Glucose 1-phosphate => UDP-glucose. UTP + D-Glucose 1-phosphate <=> Diphosphate + UDP-glucose (R00289, EC 2.7.7.9). Catalysed by UTP--glucose-1-phosphate uridylyltransferase: LI64_12235, LI64_13905.
- UDP-glucose => UDP-glucuronate. UDP-glucose + H2O + 2 NAD+ <=> UDP-glucuronate + 2 NADH + 2 H+ (R00286, EC 1.1.1.22). Catalysed by UDPglucose 6-dehydrogenase: LI64_13845.
- 3-Aminopropanal => beta-Alanine. 3-Aminopropanal + NAD+ + H2O <=> beta-Alanine + NADH + H+ (R00904, EC 1.2.1.3). Catalysed by aldehyde dehydrogenase (NAD+): LI64_02915.
- 8-Amino-7-(carboxyamino)nonanoate => Dethiobiotin. 8-Amino-7-(carboxyamino)nonanoate + ATP <=> Dethiobiotin + ADP + Orthophosphate (R12934, EC 6.3.3.3). Catalysed by dethiobiotin synthetase: bioD, LI64_10065.
- Chorismate => 4-Amino-4-deoxychorismate. Chorismate + L-Glutamine <=> 4-Amino-4-deoxychorismate + L-Glutamate (R01716, EC 2.6.1.85). Catalysed by para-aminobenzoate synthetase component II: LI64_19925; para-aminobenzoate synthetase component I: pabB (LI64_12795).
- 4-Amino-4-deoxychorismate => 4-Aminobenzoate. 4-Amino-4-deoxychorismate <=> 4-Aminobenzoate + Pyruvate (R05553, EC 4.1.3.38). Catalysed by 4-amino-4-deoxychorismate lyase: LI64_08615.
- Phylloquinone => Phylloquinol. Phylloquinone + NADH + H+ <=> Phylloquinol + NAD+ (R03816, EC 1.6.5.2). Catalysed by NAD(P)H dehydrogenase (quinone): LI64_08160; NAD(P)H dehydrogenase (quinone): LI64_02420.
- Heme => Heme O. Heme + H2O + trans,trans-Farnesyl diphosphate <=> Heme O + Diphosphate (R07411, EC 2.5.1.141). Catalysed by heme o synthase: LI64_05070.
- GTP => 7,8-Dihydroneopterin 3'-triphosphate. GTP + H2O <=> 7,8-Dihydroneopterin 3'-triphosphate + Formate (R00424, EC 3.5.4.16). Catalysed by GTP cyclohydrolase IA: folE.
- 7,8-Dihydroneopterin 3'-triphosphate => 6-Pyruvoyltetrahydropterin. 7,8-Dihydroneopterin 3'-triphosphate <=> 6-Pyruvoyltetrahydropterin + Triphosphate (R04286, EC 4.2.3.12). Catalysed by 6-pyruvoyltetrahydropterin/6-carboxytetrahydropterin synthase: LI64_16805.
- 4-Methyl-5-(2-phosphooxyethyl)thiazole + 4-Amino-5-hydroxymethyl-2-methylpyrimidine diphosphate => Thiamin monophosphate. 4-Amino-5-hydroxymethyl-2-methylpyrimidine diphosphate + 4-Methyl-5-(2-phosphooxyethyl)thiazole <=> Diphosphate + Thiamin monophosphate (R03223, EC 2.5.1.3). Catalysed by thiamine-phosphate pyrophosphorylase: LI64_01450.
- Menaquinone => Menaquinol. Menaquinone + H+ + NADH <=> Menaquinol + NAD+ (R02964, EC 1.6.5.2). Catalysed by NAD(P)H dehydrogenase (quinone): LI64_08160; NAD(P)H dehydrogenase (quinone): LI64_02420.
- NAD+ => NADP+. ATP + NAD+ <=> ADP + NADP+ (R00104, EC 2.7.1.23). Catalysed by NAD+ kinase: ppnK (LI64_16135).
- Dihydrofolate <=> Folate. Dihydrofolate + NAD+ <=> Folate + NADH + H+ (R02235, EC 1.5.1.3). Catalysed by dihydrofolate reductase: folA.
- Folate => Tetrahydrofolate. Tetrahydrofolate + 2 NAD+ <=> Folate + 2 NADH + 2 H+ (R00937, EC 1.5.1.3). Catalysed by dihydrofolate reductase: folA.
- Tetrahydrofolate <=> THF-L-glutamate. ATP + Tetrahydrofolate + L-Glutamate <=> ADP + Orthophosphate + THF-L-glutamate (R00942, EC 6.3.2.17). Catalysed by dihydrofolate synthase / folylpolyglutamate synthase: LI64_14950.
- Folate => Tetrahydrofolate. Tetrahydrofolate + 2 NADP+ <=> Folate + 2 NADPH + 2 H+ (R00940, EC 1.5.1.3). Catalysed by dihydrofolate reductase: folA.
- Dihydrofolate <=> Folate. Dihydrofolate + NADP+ <=> Folate + NADPH + H+ (R02236, EC 1.5.1.3). Catalysed by dihydrofolate reductase: folA.
- UDP-glucuronate <=> UDP-D-galacturonate (R01385, EC 5.1.3.6). Catalysed by UDP-glucuronate 4-epimerase: LI64_13840.
- 4-Amino-5-hydroxymethyl-2-methylpyrimidine => 4-Amino-2-methyl-5-(phosphooxymethyl)pyrimidine. ATP + 4-Amino-5-hydroxymethyl-2-methylpyrimidine <=> ADP + 4-Amino-2-methyl-5-(phosphooxymethyl)pyrimidine (R03471, EC 2.7.1.49). Catalysed by hydroxymethylpyrimidine/phosphomethylpyrimidine kinase: LI64_14110.
- 5-(2-Hydroxyethyl)-4-methylthiazole => 4-Methyl-5-(2-phosphooxyethyl)thiazole. ATP + 5-(2-Hydroxyethyl)-4-methylthiazole <=> ADP + 4-Methyl-5-(2-phosphooxyethyl)thiazole (R04448, EC 2.7.1.50). Catalysed by hydroxyethylthiazole kinase: LI64_14115.
- Enzyme N6-(dihydrolipoyl)lysine <=> Enzyme N6-(lipoyl)lysine. Enzyme N6-(dihydrolipoyl)lysine + NAD+ <=> Enzyme N6-(lipoyl)lysine + NADH + H+ (R07618, EC 1.8.1.4). Catalysed by dihydrolipoyl dehydrogenase: LI64_03880.
- Pyridoxal <=> Pyridoxal phosphate. ATP + Pyridoxal <=> ADP + Pyridoxal phosphate (R00174, EC 2.7.1.35). Catalysed by pyridoxine kinase: LI64_09700, pdxK (LI64_15240).
- L-Methionine => S-Adenosyl-L-methionine. Orthophosphate + Diphosphate + S-Adenosyl-L-methionine <=> ATP + L-Methionine + H2O (R00177, EC 2.5.1.6). Catalysed by S-adenosylmethionine synthetase: LI64_17605.
- Nicotinamide => Nicotinate. Nicotinamide + H2O <=> Nicotinate + Ammonia (R01268, EC 3.5.1.19). Catalysed by nicotinamidase/pyrazinamidase: LI64_08940.
- Nicotinate => Nicotinate D-ribonucleotide. Nicotinate D-ribonucleotide + Diphosphate + ADP + Orthophosphate <=> Nicotinate + 5-Phospho-alpha-D-ribose 1-diphosphate + ATP + H2O + H+ (R01724, EC 6.3.4.21). Catalysed by nicotinate phosphoribosyltransferase: LI64_07925.
- Cob(I)alamin => Cobamide coenzyme. ATP + Cob(I)alamin <=> Triphosphate + Cobamide coenzyme (R01492, EC 2.5.1.17). Catalysed by cob(I)alamin adenosyltransferase: LI64_12065.
- Pyridoxine <=> Pyridoxine phosphate. ATP + Pyridoxine <=> ADP + Pyridoxine phosphate (R01909, EC 2.7.1.35). Catalysed by pyridoxine kinase: LI64_09700, pdxK.
- L-Cysteine => [Enzyme]-S-sulfanylcysteine. [Enzyme]-cysteine + L-Cysteine <=> [Enzyme]-S-sulfanylcysteine + L-Alanine (R07460, EC 2.8.1.7). Catalysed by cysteine desulfurase: LI64_15760.
- Octanoic acid => [Lipoyl-carrier protein E2]-N6-octanoyl-L-lysine. ATP + Octanoic acid + Lipoyl-carrier protein E2 <=> [Lipoyl-carrier protein E2]-N6-octanoyl-L-lysine + AMP + Diphosphate (R12429, EC 6.3.1.20). Catalysed by lipoate---protein ligase: lplA (LI64_03270).
- 7,8-Dihydrobiopterin => Tetrahydrobiopterin. Tetrahydrobiopterin + NADP+ <=> 7,8-Dihydrobiopterin + NADPH + H+ (R11765, EC 1.5.1.3). Catalysed by dihydrofolate reductase: folA.
- THF-polyglutamate <=> THF-polyglutamate. ATP + THF-polyglutamate(n) + L-Glutamate <=> ADP + Orthophosphate + THF-polyglutamate(n+1) (R04241, EC 6.3.2.17). Catalysed by dihydrofolate synthase / folylpolyglutamate synthase: LI64_14950.

## Other genes on the map
- LI64_18940: hypothetical protein [K24843]

## Modules complete in this genome
- Riboflavin biosynthesis, plants and bacteria, GTP => riboflavin/FMN/FAD (M00125)
- Tetrahydrofolate biosynthesis, GTP => THF (M00126)
- Thiamine biosynthesis, prokaryotes, AIR (+ DXP/tyrosine) => TMP/TPP (M00127)
- Adenine ribonucleotide biosynthesis, IMP => ADP,ATP (M00049)
- De novo pyrimidine biosynthesis, glutamine (+ PRPP) => UMP (M00051)
- Pyrimidine ribonucleotide biosynthesis, UMP => UDP/UTP,CDP/CTP (M00052)
- NAD biosynthesis, aspartate => quinolinate => NAD (M00115)
- Menaquinone biosynthesis, chorismate (+ polyprenyl-PP) => menaquinol (M00116)
- Ubiquinone biosynthesis, prokaryotes, chorismate (+ polyprenyl-PP) => ubiquinol (M00117)
- Glutathione biosynthesis, glutamate => glutathione (M00118)
- Pantothenate biosynthesis, valine/L-aspartate => pantothenate (M00119)
- Coenzyme A biosynthesis, pantothenate => CoA (M00120)
- Heme biosynthesis, plants and bacteria, glutamate => heme (M00121)
- Biotin biosynthesis, pimeloyl-ACP/CoA => biotin (M00123)
- Pyridoxal phosphate biosynthesis, erythrose-4P => pyridoxal-P (M00124)
- Pimeloyl-ACP biosynthesis, BioC-BioH pathway, malonyl-ACP => pimeloyl-ACP (M00572)
- Siroheme biosynthesis, glutamyl-tRNA => siroheme (M00846)
- Lipoic acid biosynthesis, plants and bacteria, octanoyl-ACP => dihydrolipoyl-E2/H (M00881)
- Molybdenum cofactor biosynthesis, GTP => molybdenum cofactor (M00880)
- Ubiquinone biosynthesis, O2-independent, prokaryotes, chorismate (+ polyprenyl-PP) => ubiquinol (M00989)
